One subsystem of Model Exported from COBRA Toolbox (emilpaulitz/PCM), a genome-scale metabolic model of an organism or community that the file does not name: 3 reactions and 8 genes.

- Nicotinamide adenine dinucleotide + Enzyme N6-(dihydrolipoyl)lysine <=> Nicotinamide adenine dinucleotide - reduced + H+, proton + Enzyme N6-(lipoyl)lysine in the chloroplast. enzyme N6-(dihydrolipoyl)lysine:NAD+ oxidoreductase (EC 1.8.1.4), encoded by lcl_OU466857.2_prot_CAH2038211.1_3070 and (lcl_OU466857.2_prot_CAH2035994.1_1653 or lcl_OU466859.2_prot_CAH2053482.1_1729) and (lcl_OU466857.2_prot_CAH2034948.1_1129 or lcl_OU466860.2_prot_CAH2059281.1_1130) and At4g33010.
- 2 [FA0705] CoA 2:0 [Acetyl coenzyme A] + 4 H+, proton <=> Coenzyme A + Acetoacetyl-CoA in the chloroplast. acetyl-CoA:acetyl-CoA C-acetyltransferase (EC 2.3.1.16, 2.3.1.9), encoded by lcl_OU466858.1_prot_CAH2044819.1_1039. Evidence and GPR from Uniprot or BRENDA
- H2O, water + Nicotinamide adenine dinucleotide + 4-Trimethylammoniobutanal => Nicotinamide adenine dinucleotide - reduced + H+, proton + 4-Trimethylammoniobutanoate in the chloroplast. 4-trimethylammoniobutanal:NAD+ 1-oxidoreductase; (EC 1.2.1.3, 1.2.1.47), encoded by lcl_OU466861.1_prot_CAH2067321.1_2645. Imported from aragem model, gpr from Uniprot

Genes: lcl_OU466857.2_prot_CAH2038211.1_3070, lcl_OU466857.2_prot_CAH2035994.1_1653, lcl_OU466859.2_prot_CAH2053482.1_1729, lcl_OU466857.2_prot_CAH2034948.1_1129, lcl_OU466860.2_prot_CAH2059281.1_1130, At4g33010, lcl_OU466861.1_prot_CAH2067321.1_2645, lcl_OU466858.1_prot_CAH2044819.1_1039

Subsystem: Lysine degradation